One subsystem of AGORA2 Escherichia coli E110019, a genome-scale metabolic model of Escherichia coli E110019, version 2.01: 29 reactions and 39 genes.

reaction | equation | compartment | EC | gene rule | PMID
homoserine O-succinyltransferase | L-homoserine + Succinyl-CoA => Coenzyme A + O-Succinyl-L-homoserine | cytosol | 2.3.1.46 | ECE110019_RS04855 or WP_001122789.1 | -
O-succinylhomoserine lyase reversible | L-cysteine + O-Succinyl-L-homoserine <=> L-cystathionine + proton + Succinate | cytosol | 4.2.99.9 | WP_001297633.1 or ECE110019_RS06445 | -
cystathionine b-lyase | L-cystathionine + Water => L-homocysteine + Ammonium + Pyruvate | cytosol | 4.4.1.8 | ECE110019_RS02730 | -
Adenosylhomocysteinase | S-Adenosyl-L-homocysteine + Water <=> Adenosine + L-homocysteine | cytosol | 3.3.1.1 | WP_001007142.1 | -
5-MethyltetrahydrofolateL-homocysteine S-methyltransferase | 5-Methyltetrahydrofolate + L-homocysteine <=> proton + L-methionine + 5,6,7,8-Tetrahydrofolate | cytosol | 2.1.1.13 | ECE110019_RS04885 | -
Methionine Adenosyltransferase | ATP + Water + L-methionine => S-Adenosyl-L-methionine + hydrogenphosphate + Diphosphate | cytosol | 2.5.1.6 | ECE110019_RS03140 or ECE110019_RS28305 | -
Methyltransferase | 5 Methyltetrahydropteroyltri L glutamate + S-Adenosyl-L-homocysteine + proton <=> S-Adenosyl-L-methionine + Tetrahydropteroyltri L glutamate | cytosol | 2.1.1.- | ECE110019_RS05850 | -
S-adenosyl-L-methionine:(S)-coclaurine-N-methyltransferase | S-Adenosyl-L-methionine + (S)-Coclaurine <=> S-Adenosyl-L-homocysteine + proton + (S)-N-Methylcoclaurine | cytosol | - | ECE110019_RS00570 or WP_001286554.1 | -
S-adenosylhomocysteine nucleosidase reversible | S-Adenosyl-L-homocysteine + Water <=> Adenine + S-Ribosyl-L-homocysteine | cytosol | 3.2.2.9 | ECE110019_RS03500 and ECE110019_RS03500 | -
S-ribosylhomocysteine cleavage enzyme | S-Ribosyl-L-homocysteine => 4,5-dihydroxy-2,3-pentanedione + L-homocysteine | cytosol | 4.4.1.21 | ECE110019_RS22270 or WP_001130211.1 | -
5 methyltetrahydropteroyltriglutamate homocysteine S methyltransferase | 5 Methyltetrahydropteroyltri L glutamate + L-homocysteine => L-methionine + Tetrahydropteroyltri L glutamate | cytosol | 2.1.1.14 | ECE110019_RS05850 | -
methionine g lyase | Water + L-methionine => 2-Oxobutanoate + Methanethiol + Ammonium | cytosol | 4.4.1.11 | ECE110019_RS23105 | -
O-succinylhomoserine lyase (elimination), reversible | Water + O-Succinyl-L-homoserine <=> 2-Oxobutanoate + proton + Ammonium + Succinate | cytosol | 4.2.99.9 | WP_001297633.1 or ECE110019_RS06445 | -
L-methionine methanethiol-lyase | L-methionine <=> 2-Aminobut-2-enoate + Methanethiol | cytosol | - | ECE110019_RS23105 | -
L-methionine-S-oxide reductase, reversible | L-Methionine Sulfoxide + Reduced thioredoxin <=> Water + L-methionine + Oxidized thioredoxin | cytosol | 1.8.4.13, 1.8.4.14 | ECE110019_RS15780 | -
cysteine synthase (Thiosulfate) | O-Acetyl-L-serine + Reduced thioredoxin + thiosulfate(2-) <=> Acetate + L-cysteine + proton + Sulfite + Oxidized thioredoxin | cytosol | 2.5.1.47 | ECE110019_RS23435 | -
Cysteine Desulfhydrase | L-cysteine + Water => Hydrogen sulfide + Ammonium + Pyruvate | cytosol | 4.4.1.1 | ECE110019_RS02730 | -
cysteine synthase | O-Acetyl-L-serine + Hydrogen sulfide => Acetate + L-cysteine + proton | cytosol | 2.5.1.47 | ECE110019_RS23435 or (ECE110019_RS23405 or WP_001295461.1) | -
Cysteine Transaminase | 2-Oxoglutarate + L-cysteine <=> L-glutamate + 3-mercaptopyruvate | cytosol | 2.6.1.1, 2.6.1.3 | WP_000612044.1 | -
2-keto-4-methylthiobutyrate transamination | 2-keto-4-methylthiobutyrate + L-glutamate => 2-Oxoglutarate + L-methionine | cytosol | 2.6.1.5, 2.6.1.57 | ECE110019_RS11520 | -
3-Mercaptopyruvate:Cyanide Sulfurtransferase | 3-mercaptopyruvate + Sulfite => Pyruvate + thiosulfate(2-) | cytosol | 2.8.1.2 | WP_000951213.1 or ECE110019_RS14550 | -
3-sulfolactate bisulfite-lyase | 3-Sulfolactate <=> proton + Pyruvate + Sulfite | cytosol | - | ECE110019_RS18165 or WP_001237796.1 | -
3-Mercaptolactate:NAD+ Oxidoreductase | 3-Mercaptolactate + Nicotinamide adenine dinucleotide <=> proton + 3-mercaptopyruvate + Nicotinamide adenine dinucleotide - reduced | cytosol | 1.1.1.27 | ECE110019_RS08985 | -
3-Mercaptopyruvate Sulfurtransferase | hydrogen cyanide + 3-mercaptopyruvate => proton + Pyruvate + thiocyanate | cytosol | 2.8.1.2 | ECE110019_RS14550 or WP_000951213.1 | -
O-Acetyl-L-homoserine succinate-lyase (adding cysteine) | O-Acetyl-L-homoserine + L-cysteine => Acetate + L-cystathionine + proton | cytosol | 2.5.1.48 | ECE110019_RS06445 or WP_001297633.1 | -
S-adenosyl-L-methionine:S-adenosyl-L-methionine 3-amino-3-carboxypropyltransferase | 3 S-Adenosyl-L-methionine <=> 3 5-Methylthioadenosine + 4 proton + Nicotianamine | cytosol | - | ECE110019_RS23435 | -
RE3009C | Phosphoadenosine phosphosulfate + Reduced thioredoxin => 2 proton + adenosine 3,5-bismonophosphate(4-) + Sulfite + Oxidized thioredoxin | cytosol | - | (unknown gene and ECE110019_RS14635) or (WP_000526492.1 or WP_000213028.1) | -
Serine acetyltransferase (EC 2.3.1.30) | Acetyl-CoA + L-serine => O-Acetyl-L-serine + Coenzyme A | cytosol | 2.3.1.30 | ECE110019_RS08995 or WP_000905839.1 or ECE110019_RS11035 or WP_001277561.1 | -
L-Serine Ammonia-Lyase Ec:4.3.1.17 | L-serine => Ammonium + Pyruvate | cytosol | 4.3.1.17 | WP_000624298.1 or WP_000622115.1 or ((ECE110019_RS22840 or ECE110019_RS23870 or ECE110019_RS02200) and (ECE110019_RS02200 or ECE110019_RS22840 or ECE110019_RS23870)) | -

Genes: ECE110019_RS05850, WP_001007142.1, ECE110019_RS03500, ECE110019_RS00570, WP_001286554.1, ECE110019_RS23435, ECE110019_RS02730, ECE110019_RS23405, WP_001295461.1, WP_000612044.1, WP_000951213.1, ECE110019_RS14550, ECE110019_RS04855, WP_001122789.1, ECE110019_RS08985, ECE110019_RS03140, ECE110019_RS28305, ECE110019_RS06445, WP_001297633.1, ECE110019_RS23105, ECE110019_RS15780, ECE110019_RS04885, ECE110019_RS14635, WP_000526492.1, WP_000213028.1, ECE110019_RS22270, WP_001130211.1, ECE110019_RS08995, WP_000905839.1, ECE110019_RS11035, WP_001277561.1, ECE110019_RS18165, WP_001237796.1, ECE110019_RS11520, WP_000624298.1, WP_000622115.1, ECE110019_RS22840, ECE110019_RS23870, ECE110019_RS02200

Subsystem: Methionine and cysteine metabolism